Cardiolipin Biosynthesis CL(10:0/i-20:0/i-24:0/i-24:0) (SMP0182354, PW184046)

Organism: Homo sapiens
Category: Metabolite Pathway / Metabolic

Summary
Cardiolipin (CL) is an important component of the inner mitochondrial membrane where it constitutes about 20% of the total lipid composition. It is essential for the optimal function of numerous enzymes that are involved in mitochondrial energy metabolism (Wikipedia). Cardiolipin biosynthesis occurs mainly in the mitochondria, but there also exists an alternative synthesis route for CDP-diacylglycerol that takes place in the endoplasmic reticulum. This second route may supplement this pathway. All membrane-localized enzymes are coloured dark green in the image. First, dihydroxyacetone phosphate (or glycerone phosphate) from glycolysis is used by the cytosolic enzyme glycerol-3-phosphate dehydrogenase [NAD(+)] to synthesize sn-glycerol 3-phosphate. Second, the mitochondrial outer membrane enzyme glycerol-3-phosphate acyltransferase esterifies an acyl-group to the sn-1 position of sn-glycerol 3-phosphate to form 1-acyl-sn-glycerol 3-phosphate (lysophosphatidic acid or LPA). Third, the enzyme 1-acyl-sn-glycerol-3-phosphate acyltransferase converts LPA into phosphatidic acid (PA or 1,2-diacyl-sn-glycerol 3-phosphate) by esterifying an acyl-group to the sn-2 position of the glycerol backbone. PA is then transferred to the inner mitochondrial membrane to continue cardiolipin synthesis. Fourth, magnesium-dependent phosphatidate cytidylyltransferase catalyzes the conversion of PA into CDP-diacylglycerol. Fifth, CDP-diacylglycerol--glycerol-3-phosphate 3-phosphatidyltransferase synthesizes phosphatidylglycerophosphate (PGP). Sixth, phosphatidylglycerophosphatase and protein-tyrosine phosphatase dephosphorylates PGP to form phosphatidylglycerol (PG). Last, cardiolipin synthase catalyzes the synthesis of cardiolipin by transferring a phosphatidyl group from a second CDP-diacylglycerol to PG. It requires a divalent metal cation cofactor.

Reactions among these elements
1. Dihydroxyacetone phosphate + NADH => Glycerol 3-phosphate + NAD; catalyst: Glycerol-3-phosphate dehydrogenase [NAD(+)], cytoplasmic (GPD1)
2. Decanoyl-CoA + Glycerol 3-phosphate => Coenzyme A + LysoPA(10:0/0:0); catalyst: Glycerol-3-phosphate acyltransferase (GPAM), glycerol-3-phosphate acyltransferase
3. LysoPA(10:0/0:0) + Isoeicosanoyl-CoA => Coenzyme A + PA(10:0/i-20:0); catalyst: 1-Acyl-sn-glycerol-3-phosphate acyltransferase epsilon

Proteins
Glycerol-3-phosphate dehydrogenase [NAD(+)], cytoplasmic (GPD1, P21695); 1-Acyl-sn-glycerol-3-phosphate acyltransferase epsilon (AGPAT5, Q9NUQ2); Phosphatidate cytidylyltransferase 2 (CDS2, O95674); CDP-diacylglycerol--glycerol-3-phosphate 3-phosphatidyltransferase, mitochondrial (PGS1, Q32NB8); Phosphatidylglycerophosphatase and protein-tyrosine phosphatase 1 (PTPMT1, Q8WUK0); Cardiolipin synthase (CRLS1, Q9UJA2); Glycerol-3-phosphate acyltransferase

Genes in the diagram
GPAM

Metabolites
CDP-DG(i-24:0/i-24:0); Coenzyme A; Cytidine monophosphate; Cytidine triphosphate; Decanoyl-CoA; Dihydroxyacetone phosphate; Glycerol 3-phosphate; Hydrogen Ion; Isoeicosanoyl-CoA; LysoPA(10:0/0:0); NAD; NADH; PA(10:0/i-20:0); PG(16:0/16:0); Phosphate; Pyrophosphate; Water

References
PMID 16678169, PMID 21173190, PMID 22409430, PMID 18238778, PMID 16460752, PMID 24549054, PMID 7772607, PMID 14702039, PMID 17974005